Reactions with no subsystem in an organism or community that the file does not name
Subsystem of allWorkspace (diCenzo-GC/Tn-Core), a genome-scale metabolic model of an organism or community that the file does not name. It holds 92 reactions and 152 genes.

- ATP + AIR + H2CO3 => H+ + ADP + Phosphate + 5'-Phosphoribosyl-4-carboxy-5-aminoimidazole in the cytosol. NCAIR synthetase and NCAIR mutase, encoded by smc04001 and smc04002. PROTEIN_ASSOCIATION:(purE and purK)
- H2O + L-2-Lysophosphatidylethanolamine <=> H+ + octadecenoate + Glycerophosphoethanolamine in the cytosol. Lysophospholipase L1 (2-acylglycerophosphoethanolamine, n-C18:1) (periplasm) (EC 3.1.1.5), encoded by smc02818. PROTEIN_ASSOCIATION:(pldB or smc02818);PROTEIN_CLASS:3.1.1.5
- H2O + 1-octadec-11-enoyl-sn-glycerol 3-phosphate <=> H+ + octadecenoate + Glycerol-3-phosphate in the cytosol. Lysophospholipase L1 (2-acylglycerophosphotidate, n-C18:1) (periplasm) (EC 3.1.1.5), encoded by smc02818. PROTEIN_ASSOCIATION:(pldB or smc02818);PROTEIN_CLASS:3.1.1.5
- Glycerol-3-phosphate + Myristoyl-CoA => CoA + 1-tetradecanoyl-sn-glycerol 3-phosphate in the cytosol. myristoyl-glycerol-3-phosphate O-acyltransferase (EC 2.3.1.15), encoded by smc01362 and smc01784. PROTEIN_ASSOCIATION:(smc01362 and plsX);PROTEIN_CLASS:2.3.1.15
- 1-tetradecanoyl-sn-glycerol 3-phosphate + Myristoyl-CoA => CoA + 1,2-ditetradecanoyl-sn-glycerol 3-phosphate in the cytosol. myristoyl-1-acylglycerol-3-phosphate O-acyltransferase (EC 2.3.1.51), encoded by smc01116. PROTEIN_ASSOCIATION:(smc02158 or olsA);PROTEIN_CLASS:2.3.1.51
- 1-tetradecanoyl-sn-glycerol 3-phosphate + Myristoyl-ACP <=> ACP + 1,2-ditetradecanoyl-sn-glycerol 3-phosphate in the cytosol. 1-tetradecanoyl-sn-glycerol 3-phosphate O-acyltransferase (n-C14:0) (EC 2.3.1.51), encoded by smc01116. PROTEIN_ASSOCIATION:(smc02158 or olsA);PROTEIN_CLASS:2.3.1.51
- Octadecanoyl-ACP + 1-octadecanoyl-sn-glycerol 3-phosphate <=> ACP + 1,2-dioctadecanoyl-sn-glycerol 3-phosphate in the cytosol. 1-octadecanoyl-sn-glycerol 3-phosphate O-acyltransferase (n-C18:0) (EC 2.3.1.51), encoded by smc01116. PROTEIN_ASSOCIATION:(smc02158 or olsA);PROTEIN_CLASS:2.3.1.51
- 7 CO2 + 8 H2O + 16 NADP + 7 ACP + Octadecanoyl-ACP => 23 H+ + 16 NADPH + 7 Malonyl-acyl-carrierprotein- + Acetoacetyl-ACP in the cytosol. C180SN, encoded by unknown gene. PROTEIN_ASSOCIATION:Unknown
- H+ + hexadecanoyl-acp + Malonyl-acyl-carrierprotein- => CO2 + ACP + 3-Oxooctodecanoyl-ACP in the cytosol. 3-Oxooctodecanoyl-ACP:malonyl-[acyl-carrier-protein] C-acyltransferase (decarboxylating) (EC 2.3.1.0), encoded by (smc01785 and (smc00574 or smc04273 or smc04275)) or smc00327. PROTEIN_ASSOCIATION:((fabH and (fabF or smc04273 or smc04275)) or fabB);PROTEIN_CLASS:2.3.1.0
- H+ + ATP + ACP + tetradecenoate => PPi + AMP + Tetradecenoyl-ACP in the cytosol. acyl-[acyl-carrier-protein] synthetase  (n-C14:1) (EC 6.2.1.20), encoded by unknown gene. PROTEIN_ASSOCIATION:Unknown;PROTEIN_CLASS:1.4.1.4
- Glycerol-3-phosphate + Tetradecenoyl-ACP => ACP + 1-tetradec-7-enoyl-sn-glycerol 3-phosphate in the cytosol. glycerol-3-phosphate acyltransferase (C14:1) (EC 2.3.1.15), encoded by smc01362 and smc01784. PROTEIN_ASSOCIATION:(smc01362 and plsX);PROTEIN_CLASS:2.3.1.15
- Ornithine + 3-Hydroxyoctodecanoyl-ACP <=> ACP + Lyso-ornithine lipid in the cytosol. Lyso-ornithine lipid biosynthesis, encoded by smc01127. PROTEIN_ASSOCIATION:smc01127
- trans-Octodec-2-enoyl-ACP + Lyso-ornithine lipid <=> ACP + Ornithine lipid in the cytosol. Ornithine lipid biosynthesis, encoded by smc01116. PROTEIN_ASSOCIATION:olsA;PROTEIN_CLASS:2.3.1.51
- H+ + ATP + octadecenoate + ACP <=> PPi + AMP + Octadecenoyl-ACP in the cytosol. acyl-[acyl-carrier-protein] synthetase  (n-C18:1) (EC 6.2.1.20), encoded by unknown gene. PROTEIN_ASSOCIATION:Unknown
- 1-octadec-11-enoyl-sn-glycerol 3-phosphate + Octadecenoyl-ACP => ACP + 1,2-dioctadec-11-enoyl-sn-glycerol 3-phosphate in the cytosol. 1-octadec-7-enoyl-sn-glycerol 3-phosphate O-acyltransferase (n-C18:1) (EC 2.3.1.51), encoded by smc01116. PROTEIN_ASSOCIATION:(smc02158 or olsA);PROTEIN_CLASS:2.3.1.51
- CTP + 1,2-dioctadec-11-enoyl-sn-glycerol 3-phosphate <=> PPi + CDP-1,2-dioctadec-11-enoylglycerol in the cytosol. CDP-diacylglycerol synthetase (n-C18:1) (EC 2.7.7.41), encoded by smc02096. PROTEIN_ASSOCIATION:(smc02157 or cdsA);PROTEIN_CLASS:2.7.7.41
- Glycerol-3-phosphate + CDP-1,2-dioctadec-11-enoylglycerol <=> CMP + Phosphatidylglycerophosphate dioctadec-11-enoyl in the cytosol. Phosphatidylglycerol synthase (n-C18:1) (EC 2.7.8.5), encoded by smc00601. PROTEIN_ASSOCIATION:(smc02159 or pgsA);PROTEIN_CLASS:2.7.8.5
- H2O + Phosphatidylglycerophosphate dioctadec-11-enoyl => H+ + Phosphate + Phosphatidylglycerol dioctadec-11-enoyl in the cytosol. phosphatidylglycerol phosphate phosphatase (n-C18:1) (EC 3.1.3.27), encoded by smc04406. PROTEIN_ASSOCIATION:smc04406;PROTEIN_CLASS:3.1.3.27
- 2 Phosphatidylglycerol dioctadec-11-enoyl <=> Glycerol + cardiolipin tetraoctadec-11-enoyl in the cytosol. cardiolipin synthase (periplasmic, n-C18:1), encoded by smc02076. PROTEIN_ASSOCIATION:cls
- 0.0001 CoA + 0.0001 NADH + 0.0001 NAD + 0.0001 NADP + 0.0001 NADPH + 0.0001 Pyridoxal phosphate + 0.0001 Mg + 0.0001 fe3 + 0.0001 Fe2+ + 0.0001 K+ + 0.0001 Zn2+ + 0.0215424 Peptidoglycan polymer (n subunits) + 0.0001 Ubiquinone-8 + 0.0001 GSH + 5.2742e-05 Spermidine + 0.0001 Mn2+ + 0.0001 Tetrahydrofolate + 0.0001 FAD + 0.0001 FADH2 + 0.0001 TPP + 0.0156535 Phosphatidylglycerol dioctadec-11-enoyl + 0.0001 5-10-Methylenetetrahydrofolate + 0.000263561 Putrescine + 0.0001 PAN + 0.0299394 Glycogen + 0.0001 Calomide + 0.0001 Co2+ + 0.0001 Folate + 0.00401373 1,2-Diacyl-sn-glycerol dioctadec-11-enoyl + 0.0001 Riboflavin + 0.052821 phosphatidylethanolamine dioctadec-11-enoyl + 0.0001 Na+ + 0.0001 BIOT + 0.0001 Holo-[carboxylase] + 0.0001 Oxidized glutathione + 0.0001 Ca2+ + 0.00872007 core oligosaccharide lipid A + 0.00330739 cardiolipin tetraoctadec-11-enoyl + 0.118167 Lecithin + 0.00409928 Ornithine lipid + 0.0580792 Poly-beta-hydroxybutyrate + 0.0302411 n subunits low molecular weight succinoglycan + 0.00756029 n subunits high molecular weight succinoglycan + 0.00109966 DNA + 0.00278716 RNA + 0.000551676 Protein => 0.0215424 Peptidoglycan polymer (n-1 subunits) + 0.0299394 glycogen(n-1) + Biomass + 0.0580792 ((R)-3-Hydroxybutanoyl)(n-2) + 0.0302411 n-1 subunits low molecular weight succinoglycan + 0.00756029 n-1 subunits high molecular weight succinoglycan in the cytosol. Bulk soil biomass reaction, no gene assigned. PROTEIN_ASSOCIATION:;PROTEIN_CLASS:
- 2 (R)-3-Hydroxybutanoyl-CoA + ((R)-3-Hydroxybutanoyl)(n-2) <=> 2 CoA + Poly-beta-hydroxybutyrate in the cytosol. poly-beta-hydroxybutyrate synthesis (EC 2.3.1.-), encoded by smc00296. PROTEIN_ASSOCIATION:phbC;PROTEIN_CLASS:2.3.1.-
- H+ + Phosphate + Glycogen <=> Glucose-1-phosphate + glycogen(n-1) in the cytosol. cpd00155 phosphorylase, encoded by smc04460. PROTEIN_ASSOCIATION:glgP;PROTEIN_CLASS:2.4.1.1
- Peptidoglycan polymer (n-1 subunits) + Undecaprenyl-diphospho-N-acetylmuramoyl--N-acetylglucosamine-L-ala-D-glu-meso-2-6-diaminopimeloyl-D-ala-D-ala <=> Bactoprenyl diphosphate + Peptidoglycan polymer (n subunits) in the cytosol. Peptidoglycan subunit synthesis, encoded by smc01334. PROTEIN_ASSOCIATION:(smc02856 or mrcB or pbp or mrcA2 or mrcA1 or pbpC)
- EPSI intermediate - 1 galactose 7 glucose 1 acetyl 1 succinyl 1 pyruvate + n-1 subunits high molecular weight succinoglycan => Bactoprenyl diphosphate + n subunits high molecular weight succinoglycan in the cytosol. HMW Succinoglycan biosynthesis, encoded by smb20961 and smb20944. PROTEIN_ASSOCIATION:(exoP and exoQ)
- EPSI intermediate - 1 galactose 7 glucose 1 acetyl 1 succinyl 1 pyruvate + n-1 subunits low molecular weight succinoglycan => Bactoprenyl diphosphate + n subunits low molecular weight succinoglycan in the cytosol. LMW Succinoglycan biosynthesis, encoded by smb20961 and smb20950. PROTEIN_ASSOCIATION:(exoP and exoT)
- L-Serine + CDP-1,2-dioctadec-11-enoylglycerol => H+ + CMP + phosphatidylserine dioctadec-11-enoyl in the cytosol. Phosphatidylserine syntase (n-C18:1) (EC 2.7.8.8), encoded by smc00552. PROTEIN_ASSOCIATION:pssA;PROTEIN_CLASS:2.7.8.8
- 2 H+ + phosphatidylserine dioctadec-11-enoyl <=> CO2 + phosphatidylethanolamine dioctadec-11-enoyl in the cytosol. Phosphatidylserine decarboxylase (n-C18:1) (EC 4.1.1.65), encoded by smc00551. PROTEIN_ASSOCIATION:smc00551;PROTEIN_CLASS:4.1.1.65
- S-Adenosyl-L-methionine + phosphatidylethanolamine dioctadec-11-enoyl <=> S-Adenosyl-homocysteine + Monomethylphosphatidylethanolamine in the cytosol. phosphatidylethanolamine methylation, encoded by smc00414. PROTEIN_ASSOCIATION:smc00414;PROTEIN_CLASS:2.1.1.17
- S-Adenosyl-L-methionine + Monomethylphosphatidylethanolamine <=> S-Adenosyl-homocysteine + Dimethylphosphatidylethanolamine in the cytosol. monomethylphosphatidylethanolamine methylation, encoded by smc00414. PROTEIN_ASSOCIATION:smc00414;PROTEIN_CLASS:2.1.1.17
- S-Adenosyl-L-methionine + Dimethylphosphatidylethanolamine <=> S-Adenosyl-homocysteine + Lecithin in the cytosol. dimethylphosphatidylethanolamine methylation, encoded by smc00414. PROTEIN_ASSOCIATION:smc00414;PROTEIN_CLASS:2.1.1.17
- ATP + 1,2-Diacyl-sn-glycerol dioctadec-11-enoyl <=> ADP + 1,2-dioctadec-11-enoyl-sn-glycerol 3-phosphate in the cytosol. diacylglycerol kinase (n-C18:1) (EC 2.7.1.107), encoded by smc04213. PROTEIN_ASSOCIATION:dgkA;PROTEIN_CLASS:2.7.1.107
- Glycerol-3-phosphate + Octadecenoyl-ACP => ACP + 1-octadec-11-enoyl-sn-glycerol 3-phosphate in the cytosol. glycerol-3-phosphate acyltransferase (C18:1) (EC 2.3.1.15), encoded by smc01362 and smc01784. PROTEIN_ASSOCIATION:(smc01362 and plsX);PROTEIN_CLASS:2.3.1.15
- H2O + 1-tetradec-7-enoyl-sn-glycerol 3-phosphate => H+ + Glycerol-3-phosphate + tetradecenoate in the cytosol. Lysophospholipase L1 (2-acylglycerophosphotidate, n-C14:1) (periplasm) (EC 3.1.1.5), encoded by smc02818. PROTEIN_ASSOCIATION:(pldB or smc02818);PROTEIN_CLASS:3.1.1.5
- Glycerol-3-phosphate + Octadecanoyl-ACP => ACP + 1-octadecanoyl-sn-glycerol 3-phosphate in the cytosol. glycerol-3-phosphate acyltransferase (C18:0) (EC 2.3.1.15), encoded by smc01362 and smc01784. PROTEIN_ASSOCIATION:(smc01362 and plsX);PROTEIN_CLASS:2.3.1.15
- H2O + 1-octadecanoyl-sn-glycerol 3-phosphate <=> H+ + Glycerol-3-phosphate + ocdca in the cytosol. Lysophospholipase L1 (2-acylglycerophosphotidate, n-C18:0) (periplasm) (EC 3.1.1.5), encoded by smc02818. PROTEIN_ASSOCIATION:(pldB or smc02818);PROTEIN_CLASS:3.1.1.5
- H2O + 1-hexadecanoyl-sn-glycerol 3-phosphate <=> H+ + Glycerol-3-phosphate + Palmitate in the cytosol. Lysophospholipase L1 (2-acylglycerophosphotidate, n-C16:0) (periplasm) (EC 3.1.1.5), encoded by smc02818. PROTEIN_ASSOCIATION:(pldB or smc02818);PROTEIN_CLASS:3.1.1.5
- Glycerol-3-phosphate + Myristoyl-ACP => ACP + 1-tetradecanoyl-sn-glycerol 3-phosphate in the cytosol. glycerol-3-phosphate acyltransferase (C14:0) (EC 2.3.1.15), encoded by smc01362 and smc01784. PROTEIN_ASSOCIATION:(smc01362 and plsX);PROTEIN_CLASS:2.3.1.15
- H2O + 1-tetradecanoyl-sn-glycerol 3-phosphate <=> H+ + Glycerol-3-phosphate + Myristic acid in the cytosol. Lysophospholipase L1 (2-acylglycerophosphotidate, n-C14:0) (periplasm) (EC 3.1.1.5), encoded by smc02818. PROTEIN_ASSOCIATION:(pldB or smc02818);PROTEIN_CLASS:3.1.1.5
- Glycerol-3-phosphate + Palmitoyl-CoA => CoA + 1-hexadecanoyl-sn-glycerol 3-phosphate in the cytosol. palmitoyl-glycerol-3-phosphate O-acyltransferase (EC 2.3.1.15), encoded by smc01362 and smc01784. PROTEIN_ASSOCIATION:(smc01362 and plsX);PROTEIN_CLASS:2.3.1.15
- 1-octadecanoyl-sn-glycerol 3-phosphate + strcoa => CoA + 1,2-dioctadecanoyl-sn-glycerol 3-phosphate in the cytosol. stearoyl-1-acylglycerol-3-phosphate O-acyltransferase (EC 2.3.1.51), encoded by smc01116. PROTEIN_ASSOCIATION:(smc02158 or olsA);PROTEIN_CLASS:2.3.1.51
- H+ + NADPH + 3-Oxooctodecanoyl-ACP <=> NADP + 3-Hydroxyoctodecanoyl-ACP in the cytosol. 3-Hydroxyoctodecanoyl-ACP:NADP+ oxidoreductase (EC 1.1.1.0), encoded by smc00572. PROTEIN_ASSOCIATION:(smc02522 or smc00778 or smc00264 or smb20871 or sma1629 or fabG or smc02037 or smc00372 or smc01157 or smc00136 or smc01571 or sma2019 or fabG or fabG or smc02041 or fabG or sma2165 or sma1367 or smb20210 or smc01991 or sma1629 or smc00268 or smc00880);PROTEIN_CLASS:1.1.1.0
- 3-Hydroxyoctodecanoyl-ACP <=> H2O + trans-Octodec-2-enoyl-ACP in the cytosol. trans-Octodec-2-enoyl-ACP hydro-lyase (EC 4.2.1.0), encoded by smc02092 or smc04277. PROTEIN_ASSOCIATION:(fabZ or smc04277);PROTEIN_CLASS:4.2.1.0
- 0.5 O2 + Precorrin 3A <=> Precorrin 3B in the cytosol. Precorrin 3A + Oxygen <=> Precorrin 3B, encoded by smc03193. PROTEIN_ASSOCIATION:cobG
- NAD + TTP <=> NADP + dTDP in the cytosol. NAD kinase (dTTP) (EC 2.7.1.23), encoded by smc01331. PROTEIN_ASSOCIATION:ppnK;PROTEIN_CLASS:2.7.1.23
- H+ + H2O + L-2-Lysophosphatidylethanolamine => Glycerophosphoethanolamine + ocdca in the cytosol. Lysophospholipase L1 (2-acylglycerophosphoethanolamine, n-C18:0) (periplasm) (EC 3.1.1.5), encoded by smc02818. PROTEIN_ASSOCIATION:(pldB or smc02818);PROTEIN_CLASS:3.1.1.5
- Citrate <=> Acetate + Oxaloacetate in the cytosol. Citrate oxaloacetate-lyase ((pro-3S)-CH2COO- -->acetate) (EC 4.1.3.6), encoded by smc03793. PROTEIN_ASSOCIATION:citE;KEGG_RID:R00362;PROTEIN_CLASS:4.1.3.6
- ALCTT <=> 2-Oxo-3-hydroxyisovalerate in the cytosol. 2-Acetolactate methylmutase (EC 5.4.99.3), encoded by smc04346. PROTEIN_ASSOCIATION:ilvC;KEGG_RID:R05071;PROTEIN_CLASS:5.4.99.3
- O2 + 2-Octaprenyl-6-methoxyphenol => H2O + 2-Octaprenyl-6-methoxy-1,4-benzoquinone in the cytosol. 2-octaprenyl-6-methoxyphenol hydroxylase, encoded by smc03804 or smc00316. PROTEIN_ASSOCIATION:(smc03804 or smc00316)
- NAD + Dihydrolipoamide <=> H+ + NADH + Lipoamide in the cytosol. Dihydrolipoamide:NAD+ oxidoreductase (EC 1.8.1.4), encoded by smc02487 or smc01035. PROTEIN_ASSOCIATION:(lpdA2 or lpdA3 or lpdA1);KEGG_RID:R07618;PROTEIN_CLASS:1.8.1.4
- ATP + H2O + GTP + Sulfate <=> PPi + Phosphate + GDP + APS in the cytosol. Sulfate adenyltransferase, encoded by (smc00091) and (smc00090). PROTEIN_ASSOCIATION:((cysD or nodP1 or nodP2) and (nodQ2 or cysN or nodQ1));PROTEIN_CLASS:2.7.7.4
- trdrd + APS => trdox + Sulfite + AMP in the cytosol. APSPTi (EC 1.8.4.10), encoded by smc00092 and smc00092. PROTEIN_ASSOCIATION:(cysH and cysH);KEGG_RID:R07176;PROTEIN_CLASS:1.8.4.10
- Citrate <=> Isocitrate in the cytosol. citrate hydro-lyase (EC 4.2.1.3), encoded by smc03846. PROTEIN_ASSOCIATION:acnA;KEGG_RID:R01324;PROTEIN_CLASS:4.2.1.3
- H+ + NADH + 2-C-methyl-D-erythritol2-4-cyclodiphosphate => H2O + NAD + 1-Hydroxy-2-methyl-2-butenyl 4-diphosphate in the cytosol. MECDPDH, encoded by smc03888. PROTEIN_ASSOCIATION:ispG
- GMP + dATP <=> GDP + dADP in the cytosol. guanylate kinase (GMP:dATP), encoded by smc00577. PROTEIN_ASSOCIATION:(gmk or smb21170);PROTEIN_CLASS:2.7.4.8
- H+ + AMP + Triphosphate <=> ADP + PPi in the cytosol. adenylate kinase (Inorganic triphosphate), encoded by smc01288. PROTEIN_ASSOCIATION:adk;PROTEIN_CLASS:2.7.4.3
- Succinate + Cystathionine <=> L-Cysteine + O-Succinyl-L-homoserine in the cytosol. O-Succinyl-L-homoserine succinate-lyase (adding cysteine) (EC 2.5.1.48), encoded by smc01976. PROTEIN_ASSOCIATION:(metB or smc01976 or mdeA);KEGG_RID:R02508;PROTEIN_CLASS:2.5.1.48
- 2 ATP + H2O + 2 L-Glutamine + Hydrogenobyrinate <=> 2 ADP + PPi + 2 L-Glutamate + Hydrogenobyrinate diamide in the cytosol. Hydrogenobyrinate  <=> Hydrogenobyrinate a,c diamide, encoded by smc04282. PROTEIN_ASSOCIATION:cobB
- Menaquinone 8 + S-Dihydroorotate => Menaquinol 8 + Orotate in the cytosol. dihydroorotic acid (menaquinone-8) (EC 1.3.3.1), encoded by smc02245. PROTEIN_ASSOCIATION:pyrD;PROTEIN_CLASS:1.3.3.1
- Isopentenyldiphosphate + all-trans-Hexaprenyl diphosphate => PPi + all-trans-Heptaprenyl diphosphate in the cytosol. trans-hexaprenyltranstransferase (EC 2.5.1.-, 2.5.1.30), encoded by unknown gene. PROTEIN_ASSOCIATION:Unknown;KEGG_RID:R05612;PROTEIN_CLASS:2.5.1.30
- Isopentenyldiphosphate + all-trans-Heptaprenyl diphosphate => PPi + Farnesylfarnesylgeraniol in the cytosol. rxn12008 (EC 2.5.1.-), encoded by unknown gene. PROTEIN_ASSOCIATION:Unknown;KEGG_RID:R05611
- S-Adenosyl-L-methionine + Putrescine => CO2 + Spermidine + 5-Methylthioadenosine in the cytosol. Spermidine synthase, encoded by unknown gene. PROTEIN_ASSOCIATION:Unknown
- ATP + heptosyl-heptosyl-kdo2-lipidA => ADP + phospho-heptosyl-heptosyl-kdo2-lipidA in the cytosol. LPS heptose kinase I (LPS core synthesis), encoded by unknown gene. PROTEIN_ASSOCIATION:Unknown;PROTEIN_CLASS:2.7.-.-
- ADP-L-glycero-D-manno-heptose + phospho-heptosyl-heptosyl-kdo2-lipidA => ADP + heptosyl-phospho-heptosyl-heptosyl-kdo2-lipidA in the cytosol. heptosyltransferase III (LPS core synthesis), encoded by unknown gene. PROTEIN_ASSOCIATION:Unknown;PROTEIN_CLASS:2.4.1.-
- ATP + heptosyl-phospho-heptosyl-heptosyl-kdo2-lipidA => ADP + phospho-heptosyl-phospho-heptosyl-heptosyl-kdo2-lipidA in the cytosol. LPS heptose kinase II (LPS core synthesis), encoded by unknown gene. PROTEIN_ASSOCIATION:Unknown
- CMP-KDO + phospho-heptosyl-phospho-heptosyl-heptosyl-kdo2-lipidA => CMP + kdo-phospho-heptosyl-phospho-heptosyl-heptosyl-kdo2-lipidA in the cytosol. 3-deoxy-D-manno-octulosonic acid transferase III (LPS core biosynthesis), encoded by unknown gene. PROTEIN_ASSOCIATION:Unknown
- dTDP-rhamnose + kdo-phospho-heptosyl-phospho-heptosyl-heptosyl-kdo2-lipidA => dTDP + inner core oligosaccharide lipid A in the cytosol. rhamnosyltransferase I (LPS core biosynthesis), encoded by unknown gene. PROTEIN_ASSOCIATION:Unknown
- UDP-glucose + inner core oligosaccharide lipid A => UDP + glucosyl-inner core oligosaccharide lipid A in the cytosol. glucosyltransferase I (LPS core synthesis), encoded by smc01222. PROTEIN_ASSOCIATION:(LpsC or LpsD or LpsE);PROTEIN_CLASS:2.4.1.-
- UDP-glucose + glucosyl-inner core oligosaccharide lipid A => UDP + galactosyl-glucosyl-inner core oligosaccharide lipid A in the cytosol. galactosyltransferase I (LPS core synthesis), encoded by unknown gene. PROTEIN_ASSOCIATION:Unknown;PROTEIN_CLASS:2.4.1.-
- UDP-glucose + galactosyl-glucosyl-inner core oligosaccharide lipid A => UDP + glucosyl-galactosyl-glucosyl-inner core oligosaccharide lipid A in the cytosol. glucosyltransferase II (LPS core synthesis), encoded by smc01222. PROTEIN_ASSOCIATION:(LpsC or LpsD or LpsE);PROTEIN_CLASS:2.4.1.-
- UDP-glucose + glucosyl-galactosyl-glucosyl-inner core oligosaccharide lipid A => UDP + glucosyl-glucosyl-galactosyl-glucosyl-inner core oligosaccharide lipid A in the cytosol. glucosyltransferase III (LPS core synthesis), encoded by smc01222. PROTEIN_ASSOCIATION:(LpsC or LpsD or LpsE);PROTEIN_CLASS:2.4.1.-
- glucosyl-glucosyl-galactosyl-glucosyl-inner core oligosaccharide lipid A + ADP-L-glycero-D-manno-heptose => ADP + core oligosaccharide lipid A in the cytosol. heptosyltransferase IV (LPS core synthesis), encoded by unknown gene. PROTEIN_ASSOCIATION:Unknown;PROTEIN_CLASS:2.4.1.56
- 100 ATP + 100 H2O + 18.95 TTP + 18.95 dATP + 31.05 dCTP + 31.05 dGTP => 100 H+ + 100 ADP + 100 PPi + 100 Phosphate + DNA in the cytosol. DNA synthesis, encoded by smc01231 and smc02782 and smc01567 and unknown genes and smc02802 and (smc01375) and (smc01910) and smc01233 and smc02069 and unknown gene and (smc03959) and smc02070 and smc01018 and smc01364 and (smc00617 or smc01167) and smc02905 and smc01461 and smc00415 and smc02496 and unknown gene and smc01878 and smc01761. PROTEIN_ASSOCIATION:(gyrA and gyrB and dnaG and Unknown and Unknown and holA and (dnaE2 or dnaE3 or dnaE) and (smc or smc01910) and ssb and smc02069 and Unknown and (smc03959 or smb20912) and smc02070 and parE and topA and (smc00617 or dnaA) and dnaX and uvrD1 and dnaN and priA and Unknown and ligA and parC)
- 121.91 ATP + 100 H2O + 28.09 CTP + 28.09 GTP + 21.91 UTP => 100 H+ + 100 ADP + 100 PPi + 100 Phosphate + RNA in the cytosol. RNA transcription, encoded by smc02700 and smc01563 and smc01720 and unknown gene and smc01285 and unknown gene and smc03861 and smc00659 and smc01316 and unknown gene and smc02652 and smc01317 and smc02912. PROTEIN_ASSOCIATION:(smc02700 and sigA and rnpA and Unknown and rpoA and Unknown and trmD and mnmA and rpoC and Unknown and rncS and rpoB and nusA)
- 4.2 ATP + 19930 GTP + 582 L-Glutamyl-tRNA-Glu + 1197 L-Alanyl-tRNA + 730 L-Arginyl-tRNA + 263 Asn-tRNA(Asn) + 529 L-Aspartyl-tRNA(Asp) + 93 L-Cysteinyl-tRNA(Cys) + 289 Gln-tRNA(Gln) + 843 Glycyl-tRNA(Gly) + 210 L-Histidyl-tRNA(His) + 546 L-Isoleucyl-tRNA(Ile) + 1015 L-Leucyl-tRNA + 319 L-Lysyl-tRNA + 213 L-Methionyl-tRNA + 393 L-Phenylalanyl-tRNA(Phe) + 501 L-Prolyl-tRNA(Pro) + 578 L-Seryl-tRNA(Ser) + 513 L-Threonyl-tRNA(Thr) + 138 L-Tryptophanyl-tRNA(Trp) + 228 L-Tyrosyl-tRNA(Tyr) + 755 L-Valyl-tRNA(Val) + 30 N-Formylmethionyl-tRNA => 4.2 ADP + 9964 H2O + 19934.2 Phosphate + 19930 GDP + 582 tRNA-Glu + 501 tRNA(Pro) + 1197 tRNA(Ala) + 730 tRNA(Arg) + 263 tRNA(Asn) + 529 tRNA(Asp) + 93 tRNA(Cys) + 289 tRNA(Gln) + 843 tRNA(Gly) + 210 tRNA(His) + 546 tRNA(Ile) + 1015 tRNA(Leu) + 319 tRNA(Lys) + 243 tRNA(Met) + 393 tRNA(Phe) + 578 tRNA(Ser) + 513 tRNA(Thr) + 138 tRNA(Trp) + 228 tRNA(Tyr) + 755 tRNA(Val) + Protein in the cytosol. protein synthesis reaction, encoded by smc00323 and smc00335 and smc00363 and smc00364 and smc01152 and smc04434 and smc00565 and smc00567 and smc00568 and smc01803 and smc01804 and smc01369 and smc01321 and smc01320 and smc01319 and smc01318 and smc01314 and smc01313 and smc01310 and smc01309 and smc01308 and smc01307 and smc01306 and smc01305 and smc01304 and smc01303 and smc01302 and smc01301 and smc01300 and smc01299 and smc01298 and smc01297 and smc01296 and smc01295 and smc01294 and smc01293 and smc01292 and smc01291 and smc01290 and smc01287 and smc01286 and smc01283 and smc02101 and smc00485 and smc04320 and smc02692 and smc00704 and smc03990 and smc04003 and smc03934 and smc03770 and smc03772 and smc03859 and smc03863 and smc03881 and (smc02676) and (smc02668) and (smc03221). PROTEIN_ASSOCIATION:(rpsO and rpsA and rpmI and rplT and rpsT and rpmH and rplI and rpsR and rpsF and rpsI and rplM and rpmG and rplK and rplA and rplJ and rplL and rpsL and rpsG and rpsJ and rplC and rplD and rplW and rplB and rpsS and rplV and rpsC and rplP and rpmC and rpsQ and rplN and rplX and rplE and rpsN and rpsH and rplF and rplR and rpsE and rpmD and rplO and rpsM and rpsK and rplQ and rpsB and rpsD and rpsU and rplY and rpmB and rpmE and rpmJ and rpsU and rplU and rpmA and rpsP and rplS and rpmF and (rRNA and rRNA and rRNA) and (rRNA and rRNA and rRNA) and (rRNA and rRNA and rRNA))
- UDP-glucose + alpha-D-Galactosyl-diphosphoundecaprenol <=> UDP + EPSI intermediate - 1 galactose 1 glucose in the cytosol. Glucosyltransferase, encoded by smb20957. PROTEIN_ASSOCIATION:exoA
- UDP-glucose + EPSI intermediate - 1 galactose 1 glucose <=> UDP + EPSI intermediate - 1 galactose 2 glucose in the cytosol. Glucosyltransferase, encoded by smb20956. PROTEIN_ASSOCIATION:exoL
- Acetyl-CoA + EPSI intermediate - 1 galactose 2 glucose <=> CoA + EPSI intermediate - 1 galactose 2 glucose 1 acetyl in the cytosol. Acetyltransferase, encoded by smb20943. PROTEIN_ASSOCIATION:exoZ
- UDP-glucose + EPSI intermediate - 1 galactose 2 glucose 1 acetyl <=> UDP + EPSI intermediate - 1 galactose 3 glucose 1 acetyl in the cytosol. Glucosyltransferase, encoded by smb20958. PROTEIN_ASSOCIATION:exoM
- UDP-glucose + EPSI intermediate - 1 galactose 3 glucose 1 acetyl <=> UDP + EPSI intermediate - 1 galactose 4 glucose 1 acetyl in the cytosol. Glucosyltransferase, encoded by smb20959. PROTEIN_ASSOCIATION:exoO
- UDP-glucose + EPSI intermediate - 1 galactose 4 glucose 1 acetyl <=> UDP + EPSI intermediate - 1 galactose 5 glucose 1 acetyl in the cytosol. Glucosyltransferase, encoded by smb20948. PROTEIN_ASSOCIATION:exoU
- UDP-glucose + EPSI intermediate - 1 galactose 5 glucose 1 acetyl <=> UDP + EPSI intermediate - 1 galactose 6 glucose 1 acetyl in the cytosol. Glucosyltransferase, encoded by smb21690. PROTEIN_ASSOCIATION:exoW
- Succinyl-CoA + EPSI intermediate - 1 galactose 6 glucose 1 acetyl <=> UDP + EPSI intermediate - 1 galactose 6 glucose 1 acetyl 1 succinyl in the cytosol. Succinyltransferase, encoded by smb20954. PROTEIN_ASSOCIATION:exoH
- UDP-glucose + EPSI intermediate - 1 galactose 6 glucose 1 acetyl 1 succinyl <=> UDP + EPSI intermediate - 1 galactose 7 glucose 1 acetyl 1 succinyl in the cytosol. Glucosyltransferase, encoded by unknown gene. PROTEIN_ASSOCIATION:Unknown
- H2O + Phosphoenolpyruvate + EPSI intermediate - 1 galactose 7 glucose 1 acetyl 1 succinyl <=> H+ + Phosphate + EPSI intermediate - 1 galactose 7 glucose 1 acetyl 1 succinyl 1 pyruvate in the cytosol. Pyruvyltransferase, encoded by smb20949. PROTEIN_ASSOCIATION:exoV
- L-Threonine + ATP <=> ADP + L-Threonine phosphate in the cytosol. Threonine phosphate synthase, encoded by unknown gene. PROTEIN_ASSOCIATION:Unknown;KEGG_RID:R06531;PROTEIN_CLASS:2.7.1.177
- O2 + FMNH2 <=> H2O + D-Erythrose4-phosphate + Dimethylbenzimidazole in the cytosol. 5,6-dimethylbenzimidazole synthase, encoded by smc00166. PROTEIN_ASSOCIATION:bluB;KEGG_RID:R09083;PROTEIN_CLASS:1.13.11.79
- 2-Oxobutyrate + 2-Hydroxyethyl-ThPP <=> TPP + 2-Aceto-2-hydroxybutanoate in the cytosol. (S)-2-Aceto-2-hydroxybutanoate pyruvate-lyase (carboxylating) (EC 2.2.1.6), encoded by smc01431 and smc01430. PROTEIN_ASSOCIATION:(ilvI and ilvH);KEGG_RID:R04673;PROTEIN_CLASS:2.2.1.6
- TPP + ALCTT <=> Pyruvate + 2-Hydroxyethyl-ThPP in the cytosol. 2-Acetolactate pyruvate-lyase (carboxylating) (EC 2.2.1.6), encoded by smc01431 and smc01430. PROTEIN_ASSOCIATION:(ilvI and ilvH);KEGG_RID:R03050;PROTEIN_CLASS:2.2.1.6
- Acetyl-CoA + Carboxybiotin-carboxyl-carrier protein => Holo-[carboxylase] + Malonyl-CoA in the cytosol. Acetyl-CoA:carbon-dioxide ligase (ADP-forming) (EC 6.4.1.2), encoded by smc02764 and smc00690. PROTEIN_ASSOCIATION:(accD and accA);KEGG_RID:R04386;PROTEIN_CLASS:6.4.1.2
- 17 H+ + Acetyl-CoA + 12 NADPH + 6 Malonyl-CoA => 7 CoA + 6 CO2 + 5 H2O + 12 NADP + Myristic acid in the cytosol. b-ketoacyl synthetase (n-C14:0), encoded by smc00327 or smc00574 or smc01785 or smc04273. PROTEIN_ASSOCIATION:(FabB or FabF or FabH or Smc04273);PROTEIN_CLASS:2.3.1.41
- 22 H+ + Acetyl-CoA + 15 NADPH + 8 Malonyl-CoA => 9 CoA + 8 CO2 + octadecenoate + 7 H2O + 15 NADP in the cytosol. b-ketoacyl synthetase (n-C18:1), encoded by smc00327 or smc00574 or smc01785 or smc04273. PROTEIN_ASSOCIATION:(FabB or FabF or FabH or Smc04273);PROTEIN_CLASS:2.3.1.41
- ATP + H2CO3 + Holo-[carboxylase] <=> H+ + ADP + Phosphate + Carboxybiotin-carboxyl-carrier protein in the cytosol. biotin-carboxyl-carrier-protein:carbon-dioxide ligase (ADP-forming) (EC 6.3.4.14), encoded by smc01345 and smc01344. PROTEIN_ASSOCIATION:(accC and accB);KEGG_RID:R04385;PROTEIN_CLASS:6.3.4.14